Phosphonate and phosphinate metabolism in Streptococcus suis (strain GZ1)
Subsystem of Path2Models BMID000000142704, a genome-scale metabolic model of Streptococcus suis (strain GZ1). It holds 2 reactions and 2 genes.
The model assigns no subsystems; reactions are grouped by the KEGG pathway of their KEGG reaction, so a group may be only a fragment of its pathway. Arrows are two-way because the pipeline did not curate directions.

1. Phosphonoacetate phosphonohydrolase (MNXR6705_i), EC 3.11.1.2
   H2O + hydrogen phosphonatoacetate(2-) <-> H(+) + acetate + phosphate  (intracellular)
   Genes: SSGZ1_0771

2. acetyl-CoA:demethylphosphinothricin N-acetyltransferase (MNXR18463_i), EC 2.3.1.-
   H(+) + CoA + N-acetyl demethylphosphinothricin <-> acetyl-CoA(4-) + demethyl-phosphinothricin  (intracellular)
   Genes: SSGZ1_0692